One subsystem of Path2Models BMID000000141437, a genome-scale metabolic model of Arcobacter butzleri ED-1: 1 reaction and 4 genes.
The model assigns no subsystems; reactions are grouped by the KEGG pathway of their KEGG reaction, so a group may be only a fragment of its pathway. Arrows are two-way because the pipeline did not curate directions.

1. Acetyl-CoA:carbon-dioxide ligase (ADP-forming), EC 6.4.1.2
   H(+) + malonyl-CoA(5-) + ADP + phosphate <=> acetyl-CoA(4-) + ATP + bicarbonate  (intracellular)
   Genes: ABED_0040 or ABED_0041 or ABED_0421 or ABED_1862
   KEGG R00742

Subsystem: Tetracycline biosynthesis